1403335.5 (emmamglass/Bacterial_Pathogens_GENRE_Database): Pyruvate metabolism
Organism: Porphyromonas gingivalis 381
6 reactions and 10 genes.
The model file names no subsystems; reactions are grouped by the subsystem or pathway that their identifiers have in BiGG, VMH, KEGG or MetaCyc, so a group may be only a fragment of its pathway.
Gene identifiers with a prefix, such as ipi:CEW91_04385, appear to be sequence matches in KEGG and can belong to other species.

1. Oxaloacetate Carboxy-Lyase (Pyruvate-Forming), EC 1.1.1.38, 1.1.1.40, 4.1.1.112
   Oxaloacetate + H+ → CO2 + Pyruvate  (cytosol)
   Genes: ipi:CEW91_04385

2. Malate Dehydrogenase (Oxaloacetate Decarboxylating) (Nadp+), EC 1.1.1.40
   NADP + L-Malate ⇌ NADPH + CO2 + Pyruvate  (cytosol)
   Genes: pgn:PGN_1685

3. Ppdk, EC 2.7.9.1
   ATP + Phosphate + Pyruvate → PPi + AMP + Phosphoenolpyruvate + 2 H+  (cytosol)
   Genes: pgn:PGN_1338

4. Glyoxalase Ii, EC 3.1.2.6
   (R)-S-Lactoylglutathione + H2O ⇌ D-Lactate + GSH + H+  (cytosol)
   Genes: bpro:PMF13cell1_03365 or pgn:PGN_0539 or pgn:PGN_1095 or fba:FIC_01582 or dge:Dgeo_2681

5. (R)-S-Lactoylglutathione methylglyoxal-lyase (isomerizing), EC 4.4.1.5
   (R)-S-Lactoylglutathione ⇌ GSH + 2-Oxopropanal  (cytosol)
   Genes: pgn:PGN_0773

6. Acetyl-CoA hydrolase, EC 3.1.2.1
   H2O + Acetyl-CoA → CoA + Acetate + H+  (cytosol)
   Genes: lbi:LEPBI_I0851